Path2Models BMID000000140452: Methane metabolism
Organism: Salmonella agona (strain SL483)
32 reactions and 71 genes.
The model assigns no subsystems; reactions are grouped by the KEGG pathway of their KEGG reaction, so a group may be only a fragment of its pathway. Arrows are two-way because the pipeline did not curate directions.

reaction | equation | compartment | EC | gene rule | PMID
D-fructose-1,6-bisphosphate D-glyceraldehyde-3-phosphate-lyase (glycerone-phosphate-forming) | D-fructofuranose 1,6-bisphosphate(4-) <=> D-glyceraldehyde 3-phosphate + glycerone phosphate | intracellular | 4.1.2.13 | SeAg_B3230 or MetaCyc_GH9O_692_MONOMER or MetaCyc_GH9O_880_MONOMER or MetaCyc_GH9O_3619_MONOMER or MetaCyc_GH9O_3816_MONOMER or MetaCyc_GH9O_4688_MONOMER or MetaCyc_GH9O_4971_MONOMER or MetaCyc_GH9O_5042_MONOMER | -
ATP:glycerone phosphotransferase | H(+) + ADP + glycerone phosphate <=> ATP + glycerone | intracellular | 2.7.1.29 | - | -
ATP:D-fructose-6-phosphate 1-phosphotransferase | H(+) + D-fructofuranose 1,6-bisphosphate(4-) + ADP <=> ATP + beta-D-fructofuranose 6-phosphate(2-) | intracellular | 2.7.1.11 | SeAg_B1845 or SeAg_B4308 or SeAg_B4331 or SeAg_B4695 or MetaCyc_GH9O_2011_MONOMER or MetaCyc_GH9O_5024_MONOMER | -
D-Fructose-1,6-bisphosphate 1-phosphohydrolase | H2O + D-fructofuranose 1,6-bisphosphate(4-) <=> beta-D-fructofuranose 6-phosphate(2-) + phosphate | intracellular | 3.1.3.11 | SeAg_B4331 or SeAg_B4695 or SeAg_B1845 or SeAg_B4308 or MetaCyc_GH9O_5050_MONOMER or MetaCyc_GH9O_5545_MONOMER | -
D-arabino-hex-3-ulose-6-phosphate isomerase | beta-D-fructofuranose 6-phosphate(2-) <=> D-arabino-hex-3-ulose 6-phosphate(2-) | intracellular | 5.3.1.27 | SeAg_B4594 | -
3-Phosphoserine:2-oxoglutarate aminotransferase | 2-oxoglutarate + O-phospho-L-serine <=> 3-phospho-hydroxypyruvate + L-glutamate | intracellular | 2.6.1.52 | SeAg_B0982 or MetaCyc_GH9O_2536_MONOMER | -
3-Phospho-D-glycerate:NAD+ 2-oxidoreductase | H(+) + NADH(2-) + 3-phospho-hydroxypyruvate <=> 3-phospho-D-glycerate + NAD(+) | intracellular | 1.1.1.95 | SeAg_B3223 or MetaCyc_GH9O_3806_MONOMER | -
2-Phospho-D-glycerate 2,3-phosphomutase | 3-phospho-D-glycerate <=> 2-phospho-D-glycerate | intracellular | 5.4.2.1, 5.4.2.4 | SeAg_B0808 or SeAg_B3922 or SeAg_B4909 or MetaCyc_GH9O_2747_MONOMER or MetaCyc_GH9O_4590_MONOMER or MetaCyc_GH9O_5752_MONOMER | -
2-phospho-D-glycerate hydro-lyase (phosphoenolpyruvate-forming) | H2O + phosphoenolpyruvate <=> 2-phospho-D-glycerate | intracellular | 4.2.1.11 | SeAg_B3085 or MetaCyc_GH9O_3656_MONOMER | -
ATP:(R)-glycerate 2-phosphotransferase | H(+) + 2-phospho-D-glycerate + ADP <=> D-glycerate + ATP | intracellular | 2.7.1.165, 2.7.1.31 | MetaCyc_GH9O_4043_MONOMER | -
D-Glycerate:NAD+ 2-oxidoreductase | H(+) + NADH(2-) + 3-hydroxypyruvate <=> D-glycerate + NAD(+) | intracellular | 1.1.1.26, 1.1.1.29, 1.1.1.79, 1.1.1.81 | SeAg_B2056 | -
(S)-malate:NAD+ oxidoreductase | H(+) + NADH(2-) + oxaloacetate <=> NAD(+) + (S)-malate | intracellular | 1.1.1.299, 1.1.1.37, 1.1.1.38 | SeAg_B3550 | -
(S)-Malate:CoA ligase (ADP-forming) | CoA + ATP + (S)-malate <=> (S)-malyl-CoA + ADP + phosphate | intracellular | 6.2.1.9 | MetaCyc_GH9O_2790_MONOMER | -
(3S)-3-carboxy-3-hydroxypropanoyl-CoA glyoxylate-lyase (acetyl-CoA-forming) | acetyl-CoA(4-) + glyoxylate <=> (S)-malyl-CoA | intracellular | 4.1.3.24 | - | -
Formate:NAD+ oxidoreductase | formate + NAD(+) <=> NADH(2-) + CO(2) | intracellular | 1.2.1.2 | SeAg_B1596 or SeAg_B1597 or SeAg_B4270 or SeAg_B4271 or MetaCyc_GH9O_3533_MONOMER | -
phosphate:oxaloacetate carboxy-lyase (adding phosphate;phosphoenolpyruvate-forming) | H(+) + oxaloacetate + phosphate <=> CO(2) + H2O + phosphoenolpyruvate | intracellular | 4.1.1.31 | SeAg_B4360 or SeAg_B3701 | -
pyruvate:ferredoxin 2-oxidoreductase (CoA-acetylating) | H(+) + CO(2) + reduced ferredoxin + acetyl-CoA(4-) <=> CoA + oxidized ferredoxin + pyruvate | intracellular | 1.2.7.-, 1.2.7.1 | SeAg_B0174 or SeAg_B0175 or SeAg_B0176 or SeAg_B0884 or SeAg_B0978 or SeAg_B3429 or SeAg_B1505 | -
ATP:pyruvate,water phosphotransferase | H2O + pyruvate + ATP <=> 2 H(+) + AMP + phosphoenolpyruvate + phosphate | intracellular | 2.7.9.2 | SeAg_B1823 or SeAg_B1236 or SeAg_B1793 or MetaCyc_GH9O_1982_MONOMER | -
formate:NADP+ oxidoreductase | formate + NADP(+) <=> CO(2) + NADPH | intracellular | 1.2.1.2, 1.2.1.43 | SeAg_B1596 or SeAg_B1597 or SeAg_B4270 or SeAg_B4271 | -
S-(hydroxymethyl)glutathione dehydrogenase | H(+) + NADH(2-) + S-formylglutathionate(1-) <=> S-(hydroxymethyl)glutathione(1-) + NAD(+) | intracellular | 1.-.-.-, 1.1.1.284 | SeAg_B1530 | -
S-(hydroxymethyl)glutathione synthase | formaldehyde + glutathione <=> S-(hydroxymethyl)glutathione(1-) | intracellular | 4.4.1.22 | - | -
methanol:NAD+ oxidoreductase | H(+) + NADH(2-) + formaldehyde <=> methanol + NAD(+) | intracellular | 1.1.1.244 | SeAg_B1853 or SeAg_B4354 | -
Methanol:oxygen oxidereductase | hydrogen peroxide + formaldehyde <=> methanol + dioxygen | intracellular | 1.1.3.13 | SeAg_B1853 or SeAg_B4354 | -
methanol:ferricytochrome-c oxidoreductase | 2 H(+) + 2 ferrocytochrome c + formaldehyde <=> methanol + 2 ferricytochrome c | intracellular | 1.1.2.7 | SeAg_B1853 or SeAg_B4354 | -
O-phospho-L-serine phosphohydrolase | H2O + O-phospho-L-serine <=> L-serine + phosphate | intracellular | 3.1.3.2, 3.1.3.26, 3.1.3.3, 3.1.3.8 | SeAg_B4902 or MetaCyc_GH9O_5745_MONOMER | -
5,10-Methylenetetrahydrofolate:glycine hydroxymethyltransferase | (6R)-5,10-methylenetetrahydrofolate + H2O + glycine <=> L-serine + (6S)-5,6,7,8-tetrahydrofolate | intracellular | 2.1.2.1 | SeAg_B2710 or SeAg_B3213 or MetaCyc_GH9O_373_MONOMER or MetaCyc_GH9O_2587_MONOMER | -
5,10-methylenetetrahydromethanopterin:glycine hydroxymethyltransferase | H2O + glycine + 5,10-methylenetetrahydromethanopterin(3-) <=> L-serine + 5,6,7,8-tetrahydromethanopterin(3-) | intracellular | 2.1.2.-, 2.1.2.1 | SeAg_B2710 | -
L-Serine:glyoxylate aminotransferase | L-serine + glyoxylate <=> glycine + 3-hydroxypyruvate | intracellular | 2.6.1.45 | SeAg_B2710 | -
acetyl-CoA:phosphate acetyltransferase | CoA + acetyl phosphate(2-) <=> acetyl-CoA(4-) + phosphate | intracellular | 2.3.1.8 | SeAg_B2479 or SeAg_B2611 or MetaCyc_GH9O_484_MONOMER or MetaCyc_GH9O_634_MONOMER | -
Acetate:CoA ligase (AMP-forming) | diphosphate(3-) + AMP + acetyl-CoA(4-) <=> CoA + acetate + ATP | intracellular | 6.2.1.1 | SeAg_B4535 or MetaCyc_GH9O_5259_MONOMER | -
ATP:acetate phosphotransferase | acetyl phosphate(2-) + ADP <=> acetate + ATP | intracellular | 2.7.2.1, 2.7.2.15 | SeAg_B2180 or SeAg_B2478 or MetaCyc_GH9O_635_MONOMER or MetaCyc_GH9O_4035_MONOMER | -
S-Formylglutathione hydrolase | H2O + S-formylglutathionate(1-) <=> H(+) + formate + glutathione | intracellular | 3.1.2.12 | SeAg_B2340 | -